Porphyromonas gingivalis W83 SEED model (ModelSEED/ProjectNotebooks): genome-scale metabolic model of Porphyromonas gingivalis W83
File Porphyromonas gingivalis W83.xml in the GitHub repository ModelSEED/ProjectNotebooks.

The model has 789 reactions, 871 metabolites and 403 genes. Metabolites by compartment: cytosol 782, extracellular 89.

Subsystems (reactions, genes):
- Reactions with no subsystem: 413, 203
- Exchange and demand reactions: 45, 0
- Coenzyme B12 biosynthesis: 25, 11
- Fatty Acid Biosynthesis FASII: 23, 5
- pyrimidine conversions: 22, 12
- Purine conversions: 22, 12
- Folate Biosynthesis: 17, 10
- De Novo Purine Biosynthesis: 11, 10
- Coenzyme A Biosynthesis: 10, 8
- NAD and NADP cofactor biosynthesis global: 9, 8
- Mevalonate Branch of Isoprenoid Biosynthesis: 9, 7
- KDO2-Lipid A biosynthesis: 8, 8
- Riboflavin, FMN and FAD metabolism: 8, 5
- Common Pathway For Synthesis of Aromatic Compounds (DAHP synthase to chorismate): 7, 7
- Glycolysis and Gluconeogenesis: 6, 6
- Pyridoxin (Vitamin B6) Biosynthesis: 6, 5
- Cobalamin synthesis: 6, 7
- Thiamin biosynthesis: 6, 4
- Menaquinone and Phylloquinone Biosynthesis: 6, 6
- TCA Cycle: 5, 10
- Acetyl-CoA fermentation to Butyrate: 4, 4
- Pentose phosphate pathway: 4, 3
- dTDP-rhamnose synthesis: 4, 4
- Pterin biosynthesis: 4, 1
- Glutamine, Glutamate, Aspartate and Asparagine Biosynthesis: 4, 4
- Biotin biosynthesis: 4, 5
- Histidine Degradation: 4, 4
- Pyruvate metabolism I: anaplerotic reactions, PEP: 4, 4
- Formaldehyde assimilation: Ribulose monophosphate pathway: 4, 3
- MLST: 4, 3
- Lysine Biosynthesis DAP Pathway: 4, 4
- Isoleucine degradation: 3, 3
- Lactose and Galactose Uptake and Utilization: 3, 3
- Deoxyribose and Deoxynucleoside Catabolism: 3, 3
- Polyamine Metabolism: 3, 3
- Isoprenoid Biosynthesis: 3, 2
- Serine Biosynthesis: 3, 3
- Glycine cleavage system: 3, 4
- Methionine Biosynthesis: 3, 3
- Propionyl-CoA to Succinyl-CoA Module: 3, 4
- Threonine degradation: 2, 2
- Threonine and Homoserine Biosynthesis: 2, 2
- Valine degradation: 2, 2
- Carotenoids: 2, 1
- Lysine degradation: 2, 3
- Arginine and Ornithine Degradation: 2, 2
- Glycolate, glyoxylate interconversions: 2, 1
- Leucine Degradation and HMG-CoA Metabolism: 2, 3
- One-carbon metabolism by tetrahydropterines: 2, 2
- LOS core oligosaccharide biosynthesis: 2, 1
- Glycerol and Glycerol-3-phosphate Uptake and Utilization: 2, 1
- Heme and Siroheme Biosynthesis: 2, 2
- Fermentations: Mixed acid: 1, 1
- CMP-N-acetylneuraminate Biosynthesis: 1, 1
- Teichoic and lipoteichoic acids biosynthesis: 1, 1
- Chitin and N-acetylglucosamine utilization: 1, 1
- Pyruvate Alanine Serine Interconversions: 1, 1
- Alanine biosynthesis: 1, 1
- n-Phenylalkanoic acid degradation: 1, 2
- Sialic Acid Metabolism: 1, 1
- Methicillin resistance in Staphylococci: 1, 1
- Butanol Biosynthesis: 1, 1
- D-ribose utilization: 1, 1
- Siderophore enterobactin biosynthesis and ferric enterbactin transport: 1, 1
- Colanic acid biosynthesis: 1, 1
- Nudix proteins (nucleoside triphosphate hydrolases): 1, 2
- Mannose Metabolism: 1, 1
- Threonine anaerobic catabolism gene cluster: 1, 1
- N-linked Glycosylation in Bacteria: 1, 1
- Methylglyoxal Metabolism: 1, 1
- Fructooligosaccharides(FOS) and Raffinose Utilization: 1, 1
- Glycerolipid and Glycerophospholipid Metabolism in Bacteria: 1, 1
- Proline, 4-hydroxyproline uptake and utilization: 1, 1
- Ubiquinone Biosynthesis: 1, 1
- Aromatic amino acid degradation: 1, 1
- Calvin-Benson cycle: 1, 1
- Serine-glyoxylate cycle: 1, 2
- Propanediol utilization: 1, 1
- Pyruvate:ferredoxin oxidoreductase: 1, 1
- Glu-tRNA(Gln) transamidation: 1, 1
- Chorismate Synthesis: 1, 1
- tRNA modification Archaea Henri: 1, 1

Biomass reaction Biomass: 40 H2O + 40 ATP + 3.5966e-06 NAD + 3.21316e-06 NADP + 3.11643e-06 CoA + 1.35281e-05 PPi + 3.04081e-06 FAD + 9.67867e-06 Pyridoxal phosphate + 5.9673e-06 S-Adenosyl-L-methionine + 6.88137e-06 AMP + 4.329e-05 Mn2+ + 5.39898e-06 GDP + 3.663e-05 Zn2+ + 4.57875e-06 GTP + 7.39426e-06 CMP + 2.48016e-05 Sulfate + 4.96032e-06 CTP + 5.62873e-06 TPP + 3.77929e-05 Cu2+ + 5.95238e-05 Ca2+ + 5.37461e-06 Tetrahydrofolate + 5.93754e-06 CDP + 6.80272e-05 Cl- + 6.57722e-06 GMP + 4.03551e-05 Co2+ + 1.50789e-06 Calomide + 5.0551e-06 10-Formyltetrahydrofolate + 6.10501e-05 K+ + 6.33232e-06 Riboflavin + 9.92063e-05 Mg + 1.60875e-05 Spermidine + 5.20996e-06 5-Methyltetrahydrofolate + 6.76407e-05 Bactoprenyl diphosphate + 4.2517e-05 Fe2+ + 4.2517e-05 fe3 + 0.025 DNA + 0.05 mRNA + 0.5 Protein + 6.66933e-06 ACP + 3.39167e-06 2-Demethylmenaquinone 8 + 1.49844e-05 core oligosaccharide lipid A + 3.32535e-06 Menaquinone 8 + 1.67336e-05 phosphatidylethanolamine dioctadecanoyl + 3.27955e-06 Ubiquinone-8 + 3.15338e-05 Peptidoglycan polymer (n subunits) + 1.73853e-05 Diisoheptadecanoylphosphatidylethanolamine + 1.73853e-05 Dianteisoheptadecanoylphosphatidylethanolamine + 8.54993e-06 Stearoylcardiolipin (B. subtilis) + 8.89047e-06 Isoheptadecanoylcardiolipin (B. subtilis) + 8.89047e-06 Anteisoheptadecanoylcardiolipin (B. subtilis) => 40 ADP + 40 Phosphate + 40 H+ + 1.50789e-06 Dimethylbenzimidazole + 1.50789e-06 Cobinamide + Biomass + 6.66933e-06 apo-ACP + 3.15338e-05 Peptidoglycan polymer (n-1 subunits)